Glycine, serine, alanine, and threonine metabolism in Lactobacillus paracasei subsp paracasei Lpp226
Subsystem of AGORA2 Lactobacillus paracasei subsp paracasei Lpp226, a genome-scale metabolic model of Lactobacillus paracasei subsp paracasei Lpp226, version 2.01. It holds 16 reactions and 21 genes.
Reactions are grouped by the subsystem they have in other AGORA2 strains.

1. aspartate kinase, irreversible
   L-aspartate + ATP -> 4-Phospho-L-aspartate + ADP  (cytoplasm)
   Genes: 1256226.3.275.peg or 1256226.3.502.peg

2. aspartate-semialdehyde dehydrogenase, EC 1.2.1.11
   L-Aspartate 4-semialdehyde + NADP+ + phosphate <-> 4-Phospho-L-aspartate + H+ + NADPH  (cytoplasm)
   Genes: 1256226.3.273_2.peg
   MetaNetX MNXR832

3. Choline sulfate sulfohydrolase, EC 3.1.6.6
   Choline sulfate + H2O -> Choline + H+ + sulfate  (cytoplasm)
   Genes: LPP226_RS07055 or WP_003604299.1
   MetaNetX MNXR1156

4. choline dehydrogenase, EC 1.1.1.-, 1.1.1.1
   Choline + NAD+ -> betaine aldehyde + H+ + NADH  (cytoplasm)
   Genes: LPP226_RS05195 or WP_012492231.1 or LPP226_RS13030 or WP_032789652.1 or WP_012492121.1
   Rhea 33054; KEGG R08557; MetaNetX MNXR96697

5. L-Serine hydro-lyase (adding homocysteine)
   Hydrogen sulfide + L-serine -> L-cysteine + H2O  (cytoplasm)
   Genes: LPP226_RS11935
   MetaNetX MNXR35532

6. glycine cleavage complex, EC 2.1.2.10
   S-Aminomethyldihydrolipoylprotein + 5,6,7,8-Tetrahydrofolate -> Dihydrolipolprotein + 5,10-Methylenetetrahydrofolate + Ammonium  (cytoplasm)
   Genes: (unknown gene and LPP226_RS09390) or WP_012491680.1 or LPP226_RS04485
   MetaNetX MNXR82977

7. glycine-cleavage complex, EC 1.8.1.4
   Dihydrolipolprotein + NAD+ -> H+ + Lipoylprotein + NADH  (cytoplasm)
   Genes: (LPP226_RS09390 and unknown genes and LPP226_RS09390)
   MetaNetX MNXR2572

8. Glycine Hydroxymethyltransferase, Reversible, EC 2.1.2.1
   L-serine + 5,6,7,8-Tetrahydrofolate <-> Glycine + H2O + 5,10-Methylenetetrahydrofolate  (cytoplasm)
   Genes: 1256226.3.647.peg
   Rhea 15484; KEGG R00945; MetaNetX MNXR100142

9. glycerate dehydrogenase, EC 1.1.1.29
   H+ + 3-hydroxypyruvate + NADH <-> D-glycerate + NAD+  (cytoplasm)
   Genes: LPP226_RS02365 or LPP226_RS02365 or LPP226_RS02365
   MetaNetX MNXR2769

10. Glycerate dehydrogenase (NADP), EC 1.1.1.79, 1.1.1.81
   H+ + 3-hydroxypyruvate + NADPH <-> D-glycerate + NADP+  (cytoplasm)
   Genes: LPP226_RS02365 or LPP226_RS02365
   MetaNetX MNXR3016

11. homoserine dehydrogenase (NADH), EC 1.1.1.3
   L-homoserine + NAD+ <-> L-Aspartate 4-semialdehyde + H+ + NADH  (cytoplasm)
   Genes: 1256226.3.501.peg
   MetaNetX MNXR3044

12. homoserine dehydrogenase (NADPH), EC 1.1.1.3
   L-homoserine + NADP+ <-> L-Aspartate 4-semialdehyde + H+ + NADPH  (cytoplasm)
   Genes: 1256226.3.501.peg
   MetaNetX MNXR3045

13. homoserine kinase, EC 2.7.1.39
   ATP + L-homoserine -> ADP + H+ + O-phosphonato-L-homoserine(2-)  (cytoplasm)
   Genes: 1256226.3.499_6.peg
   Rhea 13988; KEGG R01771; MetaNetX MNXR100737

14. Threonine Synthase, EC 4.2.3.1
   H2O + O-phosphonato-L-homoserine(2-) -> phosphate + L-threonine  (cytoplasm)
   Genes: 1256226.3.500.peg
   KEGG R01466; MetaNetX MNXR104846

15. L-Threonine Deaminase, EC 4.3.1.19
   L-threonine -> 2-Oxobutanoate + Ammonium  (cytoplasm)
   Genes: 1256226.3.2611_2.peg
   KEGG R00996; MetaNetX MNXR104714

16. 3-Phospho-D-glycerateNAD+ 2-oxidoreductase, EC 1.1.1.95
   3-Phospho-D-glycerate + NAD+ <-> 3-phosphonatooxypyruvate(3-) + H+ + NADH  (cytoplasm)
   Genes: 1256226.3.739.peg
   MetaNetX MNXR4184